A KEGG organism pathway
Organism: Planctellipticum variicoloris (Prokaryotes > Bacteria > Planctomycetota > Planctellipticum) (part 5 of 6)
Projected from a reference pathway through KEGG orthologs, so not all of it need apply to this organism.

Further reactions
2-Oxoglutarate <=> L-Glutamate. L-Glutamate + NAD+ + H2O <=> 2-Oxoglutarate + Ammonia + NADH + H+ (R00243, EC 1.4.1.3). Catalysed by glutamate dehydrogenase (NAD(P)+): SH412_003201.
2-Hydroxy-3-oxopropanoate <=> 2-Dehydro-3-deoxy-D-glucarate. 2-Hydroxy-3-oxopropanoate + Pyruvate <=> 2-Dehydro-3-deoxy-D-glucarate (R03277, EC 4.1.2.20). Catalysed by 2-dehydro-3-deoxyglucarate aldolase: SH412_001945.
(4R)-4-Hydroxy-2-oxoglutarate <=> L-erythro-4-Hydroxyglutamate. L-erythro-4-Hydroxyglutamate + 2-Oxoglutarate <=> (4R)-4-Hydroxy-2-oxoglutarate + L-Glutamate (R05052, EC 2.6.1.1). Catalysed by aspartate aminotransferase: SH412_001469.
L-erythro-4-Hydroxyglutamate <=> L-1-Pyrroline-3-hydroxy-5-carboxylate. L-1-Pyrroline-3-hydroxy-5-carboxylate + NAD+ + 2 H2O <=> L-erythro-4-Hydroxyglutamate + NADH + H+ (R04444, EC 1.2.1.88). Catalysed by RHH-type transcriptional regulator, proline utilization regulon repressor / proline dehydrogenase / delta 1-pyrroline-5-carboxylate dehydrogenase: pruA.
L-erythro-4-Hydroxyglutamate <=> L-1-Pyrroline-3-hydroxy-5-carboxylate. L-1-Pyrroline-3-hydroxy-5-carboxylate + NADP+ + 2 H2O <=> L-erythro-4-Hydroxyglutamate + NADPH + H+ (R04445, EC 1.2.1.88). Catalysed by RHH-type transcriptional regulator, proline utilization regulon repressor / proline dehydrogenase / delta 1-pyrroline-5-carboxylate dehydrogenase: pruA.
L-erythro-4-Hydroxyglutamate <=> L-4-Hydroxyglutamate semialdehyde. L-erythro-4-Hydroxyglutamate + NADH + H+ <=> L-4-Hydroxyglutamate semialdehyde + NAD+ + H2O (R05051, EC 1.2.1.88). Catalysed by RHH-type transcriptional regulator, proline utilization regulon repressor / proline dehydrogenase / delta 1-pyrroline-5-carboxylate dehydrogenase: pruA.
Glyoxylate <=> Glycolate. Glycolate + Acceptor <=> Glyoxylate + Reduced acceptor (R00476, EC 1.1.99.14). Catalysed by glycolate dehydrogenase FAD-linked subunit: SH412_002512, SH412_004138; glycolate dehydrogenase FAD-binding subunit: SH412_002513; glycolate dehydrogenase iron-sulfur subunit: SH412_002514, SH412_004136.
L-Serine + Glyoxylate <=> Glycine + Hydroxypyruvate. L-Serine + Pyruvate <=> Hydroxypyruvate + L-Alanine (R00585, EC 2.6.1.51). Catalysed by alanine-glyoxylate transaminase / serine-glyoxylate transaminase / serine-pyruvate transaminase: SH412_004183.
Hydroxypyruvate <=> 2-Hydroxy-3-oxopropanoate (R01394, EC 5.3.1.22). Catalysed by hydroxypyruvate isomerase: SH412_005097.
Glycine <=> L-Threonine. L-Threonine <=> Glycine + Acetaldehyde (R00751, EC 4.1.2.48). Catalysed by threonine aldolase: SH412_003433, SH412_003947.
D-Threonine <=> Glycine. D-Threonine <=> Glycine + Acetaldehyde (R08195, EC 4.1.2.42). Catalysed by D-threonine aldolase: SH412_000933.
Acetate <=> Acetyl adenylate. ATP + Acetate <=> Diphosphate + Acetyl adenylate (R00316, EC 6.2.1.1). Catalysed by acetyl-CoA synthetase: acs.
Acetyl adenylate <=> Acetyl-CoA. Acetyl adenylate + CoA <=> AMP + Acetyl-CoA (R00236, EC 6.2.1.1). Catalysed by acetyl-CoA synthetase: acs.
Acetaldehyde <=> Acetate. Acetaldehyde + NAD+ + H2O <=> Acetate + NADH + H+ (R00710, EC 1.2.1.3). Catalysed by aldehyde dehydrogenase (NAD+): SH412_004133, SH412_004626.
Acetaldehyde <=> Phosphonoacetaldehyde. Phosphonoacetaldehyde + H2O <=> Acetaldehyde + Orthophosphate (R00747, EC 3.11.1.1). Catalysed by phosphonoacetaldehyde hydrolase: SH412_000179.
alpha-D-Ribose 1,2-cyclic phosphate 5-phosphate <=> D-Ribose 1,5-bisphosphate. alpha-D-Ribose 1,2-cyclic phosphate 5-phosphate + H2O <=> D-Ribose 1,5-bisphosphate (R10205, EC 3.1.4.55). Catalysed by phosphoribosyl 1,2-cyclic phosphate phosphodiesterase: SH412_003354.
(S)-Lactate <=> Lactoyl-CoA. Lactoyl-CoA + Propanoate <=> (S)-Lactate + Propanoyl-CoA (R01449, EC 2.8.3.1). Catalysed by propionate CoA-transferase: SH412_005386.
Acetyl phosphate <=> Acetate. Acetyl phosphate + H2O <=> Acetate + Orthophosphate (R00317, EC 3.6.1.7). Catalysed by acylphosphatase: SH412_004042.
Pyruvate <=> (S)-Lactate. (S)-Lactate + NAD+ <=> Pyruvate + NADH + H+ (R00703, EC 1.1.1.27). Catalysed by L-lactate dehydrogenase: SH412_000482, SH412_005422.
L-Cysteate <=> 3-Sulfopyruvate. L-Cysteate + 2-Oxoglutarate <=> 3-Sulfopyruvate + L-Glutamate (R02433, EC 2.6.1.1). Catalysed by aspartate aminotransferase: SH412_001469.
D-Alanine <=> D-Alanyl-D-alanine. ATP + 2 D-Alanine <=> ADP + Orthophosphate + D-Alanyl-D-alanine (R01150, EC 6.3.2.4). Catalysed by D-alanine-D-alanine ligase: SH412_001884.
3-Sulfinylpyruvate <=> 3-Sulfino-L-alanine. 3-Sulfino-L-alanine + 2-Oxoglutarate <=> 3-Sulfinylpyruvate + L-Glutamate (R02619, EC 2.6.1.1). Catalysed by aspartate aminotransferase: SH412_001469.
L-Cysteine + [Enzyme]-cysteine <=> [Enzyme]-S-sulfanylcysteine. [Enzyme]-cysteine + L-Cysteine <=> [Enzyme]-S-sulfanylcysteine + L-Alanine (R07460, EC 2.8.1.7). Catalysed by cysteine desulfurase: SH412_003733, SH412_004882, SH412_005220.
Mercaptopyruvate <=> L-Cysteine. L-Cysteine + 2-Oxoglutarate <=> Mercaptopyruvate + Glutamate (R00896, EC 2.6.1.1). Catalysed by aspartate aminotransferase: SH412_001469.
Phosphoenolpyruvate <=> Pyruvate. Nucleoside triphosphate + Pyruvate <=> NDP + Phosphoenolpyruvate (R02320, EC 2.7.1.40). Catalysed by pyruvate kinase: pyk.
Oxaloacetate <=> L-Aspartate. L-Aspartate + H2O + Oxygen <=> Oxaloacetate + Ammonia + Hydrogen peroxide (R00357, EC 1.4.3.16). Catalysed by L-aspartate oxidase: nadB.
2-Oxoglutarate <=> Succinyl-CoA. 2-Oxoglutarate + CoA + NAD+ <=> Succinyl-CoA + CO2 + NADH + H+ (R08549, EC 1.2.1.105). Catalysed by 2-oxoglutarate dehydrogenase E1 component: SH412_001333; dihydrolipoyl dehydrogenase: lpdA; 2-oxoglutarate dehydrogenase E2 component (dihydrolipoamide succinyltransferase): odhB.
D-Glutamate <=> D-Glutamine. D-Glutamine + H2O <=> D-Glutamate + Ammonia (R01579, EC 3.5.1.2). Catalysed by glutaminase: glsA; phosphoribosylformylglycinamidine synthase subunit PurQ / glutaminase: SH412_000986.
Succinate semialdehyde <=> 2,4-Dihydroxyhept-2-enedioate. Succinate semialdehyde + Pyruvate <=> 2,4-Dihydroxyhept-2-enedioate (R01647, EC 4.1.2.52). Catalysed by 4-hydroxy-2-oxoheptanedioate aldolase: SH412_000458, SH412_001214, SH412_003544.
2-Hydroxy-6-oxoocta-2,4,7-trienoate <=> 3-Vinylcatechol. 3-Vinylcatechol + Oxygen <=> 2-Hydroxy-6-oxoocta-2,4,7-trienoate (R05404, EC 1.13.11.2). Catalysed by catechol 2,3-dioxygenase: SH412_005438.
(S)-3-Hydroxyisobutyrate <=> (S)-Methylmalonate semialdehyde. (S)-3-Hydroxyisobutyrate + NAD+ <=> (S)-Methylmalonate semialdehyde + NADH + H+ (R05066, EC 1.1.1.31). Catalysed by 3-hydroxyisobutyrate dehydrogenase: SH412_005449.
(S)-Methylmalonate semialdehyde <=> Methylmalonate. (S)-Methylmalonate semialdehyde + NAD+ + H2O <=> Methylmalonate + NADH + H+ (R03869, EC 1.2.1.3). Catalysed by aldehyde dehydrogenase (NAD+): SH412_004133, SH412_004626.
D-Phenylalanine <=> Phenylpyruvate. D-Phenylalanine + H2O + Quinone <=> Phenylpyruvate + Ammonia + Hydroquinone (R01374, EC 1.4.5.1). Catalysed by D-amino-acid dehydrogenase: SH412_003450.
2-Phenylacetamide <=> Phenylacetic acid. 2-Phenylacetamide + H2O <=> Phenylacetic acid + Ammonia (R02540, EC 3.5.1.4). Catalysed by amidase: SH412_005231.
Itaconate <=> Itaconyl-CoA. ATP + Itaconate + CoA <=> ADP + Orthophosphate + Itaconyl-CoA (R02404, EC 6.2.1.5). Catalysed by succinyl-CoA synthetase alpha subunit: sucD; succinyl-CoA synthetase beta subunit: sucC.
Glycerone phosphate <=> Methylglyoxal. Glycerone phosphate <=> Methylglyoxal + Orthophosphate (R01016, EC 4.2.3.3). Catalysed by methylglyoxal synthase: SH412_002276.
D-Fructose 6-phosphate <=> D-Fructose 1,6-bisphosphate. Diphosphate + D-Fructose 6-phosphate <=> Orthophosphate + D-Fructose 1,6-bisphosphate (R00764, EC 2.7.1.90). Catalysed by ATP-dependent phosphofructokinase / diphosphate-dependent phosphofructokinase: SH412_000982, SH412_002046, SH412_005536.
GTP <=> GMP. GTP + H2O <=> GMP + Diphosphate (R00426, EC 3.6.1.9). Catalysed by nucleoside triphosphate diphosphatase: mazG.
Guanosine 3'-diphosphate 5'-triphosphate <=> Guanosine 3',5'-bis(diphosphate). Guanosine 3'-diphosphate 5'-triphosphate + H2O <=> Guanosine 3',5'-bis(diphosphate) + Orthophosphate (R03409, EC 3.6.1.11, 3.6.1.40). Catalysed by exopolyphosphatase / guanosine-5'-triphosphate,3'-diphosphate pyrophosphatase: SH412_000004.
GDP <=> GTP. GTP + Pyruvate <=> GDP + Phosphoenolpyruvate (R00430, EC 2.7.1.40). Catalysed by pyruvate kinase: pyk.
GTP <=> 3',5'-Cyclic GMP. GTP <=> 3',5'-Cyclic GMP + Diphosphate (R00434, EC 4.6.1.1). Catalysed by adenylate cyclase, class 2: cyaB (SH412_003320).
Guanine <=> GMP. GMP + Diphosphate <=> Guanine + 5-Phospho-alpha-D-ribose 1-diphosphate (R01229, EC 2.4.2.8). Catalysed by hypoxanthine phosphoribosyltransferase: hpt (SH412_002147).
Xanthine <=> Xanthosine 5'-phosphate. Xanthosine 5'-phosphate + Diphosphate <=> Xanthine + 5-Phospho-alpha-D-ribose 1-diphosphate (R02142, EC 2.4.2.8). Catalysed by hypoxanthine phosphoribosyltransferase: hpt.
Xanthosine 5'-phosphate <=> Xanthosine. Xanthosine 5'-phosphate + H2O <=> Xanthosine + Orthophosphate (R02719, EC 3.1.3.5). Catalysed by 5'-nucleotidase: SH412_005237; 5'/3'-nucleotidase: surE.
Xanthosine <=> Xanthine. Xanthosine + Orthophosphate <=> Xanthine + alpha-D-Ribose 1-phosphate (R02297, EC 2.4.2.1). Catalysed by purine-nucleoside phosphorylase: SH412_002916.
dGTP <=> dGMP. dGTP + H2O <=> dGMP + Diphosphate (R01855, EC 3.6.1.-). Catalysed by XTP/dITP diphosphohydrolase: rdgB (SH412_005258).
Deoxyguanosine <=> dGMP. dGMP + H2O <=> Deoxyguanosine + Orthophosphate (R01968, EC 3.1.3.5). Catalysed by 5'-nucleotidase: SH412_005237; 5'/3'-nucleotidase: surE.
Deoxyguanosine <=> Guanine. Deoxyguanosine + Orthophosphate <=> Guanine + 2-Deoxy-D-ribose 1-phosphate (R01969, EC 2.4.2.1). Catalysed by purine-nucleoside phosphorylase: SH412_002916.
Tetrahydrofolate <=> 10-Formyltetrahydrofolate. 10-Formyltetrahydrofolate + H2O <=> Formate + Tetrahydrofolate (R00944, EC 3.5.1.10). Catalysed by formyltetrahydrofolate deformylase: SH412_001427.
Folinic acid <=> 5,10-Methenyltetrahydrofolate. ATP + Folinic acid + H+ <=> ADP + Orthophosphate + 5,10-Methenyltetrahydrofolate (R02301, EC 6.3.3.2). Catalysed by 5-formyltetrahydrofolate cyclo-ligase: SH412_001345.
Tetrahydrofolate <=> 10-Formyltetrahydrofolate. L-Methionyl-tRNA + 10-Formyltetrahydrofolate <=> Tetrahydrofolate + N-Formylmethionyl-tRNA (R03940, EC 2.1.2.9). Catalysed by methionyl-tRNA formyltransferase: fmt (SH412_004406).
Tetrahydrofolate <=> 5,10-Methenyltetrahydrofolate. 5'-Phosphoribosylglycinamide + 5,10-Methenyltetrahydrofolate + H2O <=> 5'-Phosphoribosyl-N-formylglycinamide + Tetrahydrofolate (R04326, EC 2.1.2.2). Catalysed by phosphoribosylglycinamide formyltransferase 1: purN.
L-Methionine <=> Methanethiol. O-Acetyl-L-homoserine + Methanethiol <=> L-Methionine + Acetate (R00651, EC 2.5.1.49). Catalysed by O-acetylhomoserine (thiol)-lyase: SH412_002132.
Thiosulfate <=> Sulfite. Thiosulfate + Cyanide ion <=> Sulfite + Thiocyanate (R01931, EC 2.8.1.1). Catalysed by thiosulfate sulfurtransferase: SH412_002409.
Adenosine <=> Adenine. Adenosine + Orthophosphate <=> Adenine + alpha-D-Ribose 1-phosphate (R01561, EC 2.4.2.1). Catalysed by purine-nucleoside phosphorylase: SH412_002916.
AMP <=> Adenine. AMP + Diphosphate <=> Adenine + 5-Phospho-alpha-D-ribose 1-diphosphate (R00190, EC 2.4.2.7). Catalysed by adenine phosphoribosyltransferase: SH412_002102.
ATP <=> AMP. ATP + H2O <=> AMP + Diphosphate (R00087, EC 3.6.1.9). Catalysed by nucleoside triphosphate diphosphatase: mazG.
ATP <=> 3',5'-Cyclic AMP. ATP <=> 3',5'-Cyclic AMP + Diphosphate (R00089, EC 4.6.1.1). Catalysed by adenylate cyclase, class 2: cyaB.
3',5'-Cyclic AMP <=> AMP. 3',5'-Cyclic AMP + H2O <=> AMP (R00191, EC 3.1.4.53). Catalysed by 3',5'-cyclic-AMP phosphodiesterase: SH412_002750.
dATP <=> dADP. dATP + Pyruvate <=> dADP + Phosphoenolpyruvate (R01138, EC 2.7.1.40). Catalysed by pyruvate kinase: pyk.
dADP <=> dAMP. ATP + dAMP <=> ADP + dADP (R01547, EC 2.7.4.3). Catalysed by adenylate kinase: SH412_000470, SH412_004241.
dAMP <=> Deoxyadenosine. dAMP + H2O <=> Deoxyadenosine + Orthophosphate (R02088, EC 3.1.3.5). Catalysed by 5'-nucleotidase: SH412_005237; 5'/3'-nucleotidase: surE.
Deoxyadenosine <=> Adenine. Deoxyadenosine + Orthophosphate <=> Adenine + 2-Deoxy-D-ribose 1-phosphate (R02557, EC 2.4.2.1). Catalysed by purine-nucleoside phosphorylase: SH412_002916.
S-Methyl-5-thio-D-ribulose 1-phosphate <=> S-Methyl-1-thio-D-xylulose 5-phosphate (R12718, EC 5.3.3.23). Catalysed by S-methyl-5-thioribulose 1-phosphate isomerase: SH412_003853.
Cob(I)yrinate a,c diamide <=> Adenosyl cobyrinate a,c diamide. Cob(I)yrinate a,c diamide + ATP <=> Adenosyl cobyrinate a,c diamide + Triphosphate (R05220, EC 2.5.1.17). Catalysed by cob(I)alamin adenosyltransferase: SH412_004000.
1-(5'-Phosphoribosyl)-5-amino-4-imidazolecarboxamide <=> 5-Amino-4-imidazolecarboxyamide. 1-(5'-Phosphoribosyl)-5-amino-4-imidazolecarboxamide + Diphosphate <=> 5-Amino-4-imidazolecarboxyamide + 5-Phospho-alpha-D-ribose 1-diphosphate (R04378, EC 2.4.2.7). Catalysed by adenine phosphoribosyltransferase: SH412_002102.
Hypoxanthine <=> Deoxyinosine. Deoxyinosine + Orthophosphate <=> Hypoxanthine + 2-Deoxy-D-ribose 1-phosphate (R02748, EC 2.4.2.1). Catalysed by purine-nucleoside phosphorylase: SH412_002916.
IMP <=> Hypoxanthine. IMP + Diphosphate <=> Hypoxanthine + 5-Phospho-alpha-D-ribose 1-diphosphate (R01132, EC 2.4.2.8). Catalysed by hypoxanthine phosphoribosyltransferase: hpt.
Dimethylallyl diphosphate <=> tRNA containing 6-isopentenyladenosine. Dimethylallyl diphosphate + tRNA adenine <=> Diphosphate + tRNA containing 6-isopentenyladenosine (R01122, EC 2.5.1.75). Catalysed by tRNA dimethylallyltransferase: miaA (SH412_001739).
3-Methyl-2-oxobutanoic acid <=> [Dihydrolipoyllysine-residue (2-methylpropanoyl)transferase] S-(2-methylpropanoyl)dihydrolipoyllysine. 3-Methyl-2-oxobutanoic acid + Enzyme N6-(lipoyl)lysine <=> [Dihydrolipoyllysine-residue (2-methylpropanoyl)transferase] S-(2-methylpropanoyl)dihydrolipoyllysine + CO2 (R01701, EC 1.2.4.4). Catalysed by 2-oxoisovalerate dehydrogenase E1 component: SH412_005079.
2-Oxobutanoate <=> 2-(alpha-Hydroxypropyl)thiamine diphosphate. 2-Oxobutanoate + Thiamin diphosphate <=> 2-(alpha-Hydroxypropyl)thiamine diphosphate + CO2 (R10996, EC 1.2.4.4). Catalysed by 2-oxoisovalerate dehydrogenase E1 component: SH412_005079.
2-(alpha-Hydroxypropyl)thiamine diphosphate <=> Enzyme N6-(S-propyldihydrolipoyl)lysine. 2-(alpha-Hydroxypropyl)thiamine diphosphate + Enzyme N6-(lipoyl)lysine <=> Enzyme N6-(S-propyldihydrolipoyl)lysine + Thiamin diphosphate (R10997, EC 1.2.4.4). Catalysed by 2-oxoisovalerate dehydrogenase E1 component: SH412_005079.
(S)-3-Methyl-2-oxopentanoic acid <=> [Dihydrolipoyllysine-residue (2-methylpropanoyl)transferase] S-(2-methylbutanoyl)dihydrolipoyllysine. (S)-3-Methyl-2-oxopentanoic acid + Enzyme N6-(lipoyl)lysine <=> [Dihydrolipoyllysine-residue (2-methylpropanoyl)transferase] S-(2-methylbutanoyl)dihydrolipoyllysine + CO2 (R04225, EC 1.2.4.4). Catalysed by 2-oxoisovalerate dehydrogenase E1 component: SH412_005079.
alpha-D-Glucose <=> D-Fructose (R00878, EC 5.3.1.5). Catalysed by xylose isomerase: xylA (SH412_004228).
D-Fructose <=> D-Fructose 6-phosphate. ATP + D-Fructose <=> ADP + D-Fructose 6-phosphate (R00760, EC 2.7.1.4). Catalysed by fructokinase: SH412_004652.
D-Fructose 1-phosphate <=> Glycerone phosphate. D-Fructose 1-phosphate <=> Glycerone phosphate + D-Glyceraldehyde (R02568, EC 4.1.2.13). Catalysed by fructose-bisphosphate aldolase, class II: fbaA.
alpha-D-Glucose <=> beta-D-Glucose (R01602, EC 5.1.3.3). Catalysed by aldose 1-epimerase: SH412_000279, SH412_005495.
beta-D-Glucose <=> beta-D-Glucose 6-phosphate. ATP + beta-D-Glucose <=> ADP + beta-D-Glucose 6-phosphate (R01600, EC 2.7.1.2). Catalysed by glucokinase: SH412_000005, SH412_005491.
beta-D-Glucose <=> beta-D-Glucose 6-phosphate. Polyphosphate + beta-D-Glucose <=> Polyphosphate + beta-D-Glucose 6-phosphate (R02187, EC 2.7.1.63). Catalysed by polyphosphate glucokinase: SH412_004898.
CTP <=> CMP. CTP + H2O <=> CMP + Diphosphate (R00515, EC 3.6.1.9, 3.6.1.-). Catalysed by nucleoside triphosphate diphosphatase: mazG; nucleoside triphosphate pyrophosphatase: SH412_001190.
CMP <=> Cytidine. CMP + H2O <=> Cytidine + Orthophosphate (R00511, EC 3.1.3.5). Catalysed by 5'-nucleotidase: SH412_005237; 5'/3'-nucleotidase: surE.
Uracil <=> Cytosine. Cytosine + H2O <=> Uracil + Ammonia (R00974, EC 3.5.4.1). Catalysed by cytosine/creatinine deaminase: SH412_003208.
CDP <=> CMP. ATP + CMP <=> ADP + CDP (R00512, EC 2.7.4.25). Catalysed by CMP/dCMP kinase: cmk (SH412_002091).
dCTP <=> dUTP. dCTP + H2O <=> dUTP + Ammonia (R02325, EC 3.5.4.13). Catalysed by dCTP deaminase: dcd (SH412_001839).
dUDP <=> dUMP. ATP + dUMP <=> ADP + dUDP (R02098, EC 2.7.4.9). Catalysed by dTMP kinase: tmk.
L-Serine <=> 5,10-Methylenetetrahydromethanopterin. L-Serine + 5,6,7,8-Tetrahydromethanopterin <=> 5,10-Methylenetetrahydromethanopterin + Glycine + H2O (R09099, EC 2.1.2.1). Catalysed by glycine hydroxymethyltransferase: SH412_002644.
Uroporphyrinogen I <=> Coproporphyrinogen I. Uroporphyrinogen I <=> Coproporphyrinogen I + 4 CO2 (R04972, EC 4.1.1.37). Catalysed by uroporphyrinogen decarboxylase: hemE.
Protoporphyrin <=> Magnesium protoporphyrin. ATP + Protoporphyrin + Magnesium cation + H2O <=> ADP + Orthophosphate + Magnesium protoporphyrin + 2 H+ (R03877, EC 6.6.1.1). Catalysed by magnesium chelatase subunit I: SH412_000984.
Heme <=> Heme O. Heme + H2O + trans,trans-Farnesyl diphosphate <=> Heme O + Diphosphate (R07411, EC 2.5.1.141). Catalysed by heme o synthase: cyoE (SH412_005065).
Hydroxyproline <=> L-1-Pyrroline-3-hydroxy-5-carboxylate. Hydroxyproline + NAD+ <=> L-1-Pyrroline-3-hydroxy-5-carboxylate + NADH + H+ (R03291, EC 1.5.1.2). Catalysed by pyrroline-5-carboxylate reductase: proC.
Hydroxyproline <=> L-1-Pyrroline-3-hydroxy-5-carboxylate. Hydroxyproline + NADP+ <=> L-1-Pyrroline-3-hydroxy-5-carboxylate + NADPH + H+ (R03293, EC 1.5.1.2). Catalysed by pyrroline-5-carboxylate reductase: proC.
alpha-D-Ribose 1-phosphate <=> D-Ribose 5-phosphate (R01057, EC 5.4.2.2). Catalysed by phosphoglucomutase: SH412_001564, pgm; phosphomannomutase / phosphoglucomutase: SH412_004659.
UMP <=> UTP. UTP + H2O <=> UMP + Diphosphate (R00662, EC 3.6.1.9, 3.6.1.-). Catalysed by nucleoside triphosphate diphosphatase: mazG; nucleoside triphosphate pyrophosphatase: SH412_001190.
UMP <=> Uridine. UMP + H2O <=> Uridine + Orthophosphate (R00963, EC 3.1.3.5). Catalysed by 5'-nucleotidase: SH412_005237; 5'/3'-nucleotidase: surE.
Thiamin diphosphate <=> Thiamin monophosphate. Thiamin diphosphate + H2O <=> Thiamin monophosphate + Orthophosphate (R00615, EC 3.6.1.-). Catalysed by ribosome biogenesis GTPase / thiamine phosphate phosphatase: rsgA.
Thiamin diphosphate <=> Thiamin triphosphate. Thiamin diphosphate + ADP <=> Thiamin triphosphate + AMP (R11319, EC 2.7.4.3). Catalysed by adenylate kinase: SH412_000470, SH412_004241.
Inositol 1-phosphate <=> myo-Inositol. Inositol 1-phosphate + H2O <=> myo-Inositol + Orthophosphate (R01185, EC 3.1.3.25). Catalysed by myo-inositol-1(or 4)-monophosphatase: SH412_002527.
D-Tagaturonate <=> D-Fructuronate (R11624, EC 5.1.2.7). Catalysed by tagaturonate epimerase: SH412_001620.
Triacylated phosphatidyl-myo-inositol monomannoside <=> Triacylated phosphatidyl-myo-inositol dimannoside. GDP-D-mannose + Triacylated phosphatidyl-myo-inositol monomannoside <=> GDP + Triacylated phosphatidyl-myo-inositol dimannoside (R12041, EC 2.4.1.346). Catalysed by phosphatidyl-myo-inositol dimannoside synthase: SH412_001807.
Phosphatidyl-myo-inositol monomannoside <=> Phosphatidyl-myo-inositol dimannoside. GDP-D-mannose + Phosphatidyl-myo-inositol monomannoside <=> GDP + Phosphatidyl-myo-inositol dimannoside (R12040, EC 2.4.1.346). Catalysed by phosphatidyl-myo-inositol dimannoside synthase: SH412_001807.
Menaquinone <=> Menaquinol. Menaquinone + H+ + NADH <=> Menaquinol + NAD+ (R02964, EC 1.6.5.2). Catalysed by NAD(P)H dehydrogenase (quinone): wrbA (SH412_000498).
2-Polyprenyl-6-methoxy-1,4-benzoquinone <=> 2-Polyprenyl-3-methyl-6-methoxy-1,4-benzoquinone. 2-Polyprenyl-6-methoxy-1,4-benzoquinone + S-Adenosyl-L-methionine <=> 2-Polyprenyl-3-methyl-6-methoxy-1,4-benzoquinone + S-Adenosyl-L-homocysteine (R08774). Catalysed by demethylmenaquinone methyltransferase / 2-methoxy-6-polyprenyl-1,4-benzoquinol methylase: ubiE.
meso-2,6-Diaminoheptanedioate <=> UDP-N-acetylmuramoyl-L-alanyl-gamma-D-glutamyl-meso-2,6-diaminopimelate. ATP + UDP-N-acetylmuramoyl-L-alanyl-D-glutamate + meso-2,6-Diaminoheptanedioate <=> ADP + Orthophosphate + UDP-N-acetylmuramoyl-L-alanyl-gamma-D-glutamyl-meso-2,6-diaminopimelate (R02788, EC 6.3.2.13). Catalysed by UDP-N-acetylmuramoyl-L-alanyl-D-glutamate--2,6-diaminopimelate ligase: SH412_001169.
UDP-N-acetylmuramoyl-L-alanyl-gamma-D-glutamyl-meso-2,6-diaminopimelate <=> UDP-N-acetylmuramoyl-L-alanyl-D-glutamyl-6-carboxy-L-lysyl-D-alanyl-D-alanine. ATP + UDP-N-acetylmuramoyl-L-alanyl-gamma-D-glutamyl-meso-2,6-diaminopimelate + D-Alanyl-D-alanine <=> ADP + Orthophosphate + UDP-N-acetylmuramoyl-L-alanyl-D-glutamyl-6-carboxy-L-lysyl-D-alanyl-D-alanine (R04617, EC 6.3.2.10). Catalysed by UDP-N-acetylmuramoyl-tripeptide--D-alanyl-D-alanine ligase: SH412_001168.
UDP-N-acetylmuramoyl-L-alanyl-D-glutamyl-6-carboxy-L-lysyl-D-alanyl-D-alanine <=> Undecaprenyl-diphospho-N-acetylmuramoyl-L-alanyl-D-glutamyl-meso-2,6-diaminopimeloyl-D-alanyl-D-alanine. UDP-N-acetylmuramoyl-L-alanyl-D-glutamyl-6-carboxy-L-lysyl-D-alanyl-D-alanine + di-trans,poly-cis-Undecaprenyl phosphate <=> UMP + Undecaprenyl-diphospho-N-acetylmuramoyl-L-alanyl-D-glutamyl-meso-2,6-diaminopimeloyl-D-alanyl-D-alanine (R05630, EC 2.7.8.13). Catalysed by phospho-N-acetylmuramoyl-pentapeptide-transferase: mraY (SH412_000269).
Undecaprenyl-diphospho-N-acetylmuramoyl-L-alanyl-D-glutamyl-meso-2,6-diaminopimeloyl-D-alanyl-D-alanine <=> Undecaprenyl-diphospho-N-acetylmuramoyl-(N-acetylglucosamine)-L-alanyl-D-glutamyl-meso-2,6-diaminopimeloyl-D-alanyl-D-alanine. Undecaprenyl-diphospho-N-acetylmuramoyl-L-alanyl-D-glutamyl-meso-2,6-diaminopimeloyl-D-alanyl-D-alanine + UDP-N-acetyl-alpha-D-glucosamine <=> Undecaprenyl-diphospho-N-acetylmuramoyl-(N-acetylglucosamine)-L-alanyl-D-glutamyl-meso-2,6-diaminopimeloyl-D-alanyl-D-alanine + UDP (R05032, EC 2.4.1.227). Catalysed by UDP-N-acetylglucosamine--N-acetylmuramyl-(pentapeptide) pyrophosphoryl-undecaprenol N-acetylglucosamine transferase: murG (SH412_000271).
UDP-glucose <=> D-Glucose 1-phosphate. UDP-glucose + H2O <=> UMP + D-Glucose 1-phosphate (R00287, EC 3.6.1.9). Catalysed by nucleoside triphosphate diphosphatase: mazG.
D-Glucuronolactone <=> D-Glucarate. D-Glucuronolactone + NAD+ + 2 H2O <=> D-Glucarate + NADH + H+ (R02957, EC 1.2.1.3). Catalysed by aldehyde dehydrogenase (NAD+): SH412_004133, SH412_004626.
5-Dehydro-4-deoxy-D-glucarate <=> 2-Hydroxy-3-oxopropanoate. 5-Dehydro-4-deoxy-D-glucarate <=> Pyruvate + 2-Hydroxy-3-oxopropanoate (R02754, EC 4.1.2.20). Catalysed by 2-dehydro-3-deoxyglucarate aldolase: SH412_001945.
L-Xylulose <=> L-Xylulose 1-phosphate. ATP + L-Xylulose <=> ADP + L-Xylulose 1-phosphate (R01902, EC 2.7.1.5). Catalysed by rhamnulokinase: SH412_000985.
O-Succinyl-L-homoserine <=> 2-Oxobutanoate. O-Succinyl-L-homoserine + H2O <=> 2-Oxobutanoate + Succinate + Ammonia (R00999, EC 2.5.1.48). Catalysed by cystathionine gamma-synthase: SH412_004709, SH412_005680.
O-Succinyl-L-homoserine <=> L-Homocysteine. O-Succinyl-L-homoserine + Hydrogen sulfide <=> L-Homocysteine + Succinate (R01288, EC 2.5.1.48). Catalysed by cystathionine gamma-synthase: SH412_004709, SH412_005680.
Indole-3-acetaldehyde <=> Indole-3-acetate. Indole-3-acetaldehyde + NAD+ + H2O <=> Indole-3-acetate + NADH + H+ (R02678, EC 1.2.1.3). Catalysed by aldehyde dehydrogenase (NAD+): SH412_004133, SH412_004626.
(Indol-3-yl)acetamide <=> Indole-3-acetate. (Indol-3-yl)acetamide + H2O <=> Indole-3-acetate + Ammonia (R03096, EC 3.5.1.4). Catalysed by amidase: SH412_005231.
Nicotinate D-ribonucleotide <=> Deamino-NAD+. Deamino-NAD+ + H2O <=> AMP + Nicotinate D-ribonucleotide (R03004, EC 3.6.1.9). Catalysed by nucleoside triphosphate diphosphatase: mazG.
Nicotinate D-ribonucleotide <=> Nicotinate D-ribonucleoside. Nicotinate D-ribonucleotide + H2O <=> Nicotinate D-ribonucleoside + Orthophosphate (R03346, EC 3.1.3.5). Catalysed by 5'-nucleotidase: SH412_005237; 5'/3'-nucleotidase: surE.
Nicotinate D-ribonucleoside <=> Nicotinate. Nicotinate D-ribonucleoside + Orthophosphate <=> Nicotinate + alpha-D-Ribose 1-phosphate + H+ (R02295, EC 2.4.2.1). Catalysed by purine-nucleoside phosphorylase: SH412_002916.
NAD+ <=> NADP+. ATP + NAD+ <=> ADP + NADP+ (R00104, EC 2.7.1.23). Catalysed by NAD+ kinase: SH412_001434.
NAD+ <=> NADP+. NADPH + NAD+ <=> NADP+ + NADH (R00112, EC 1.6.1.1). Catalysed by NAD(P) transhydrogenase: sthA (SH412_002661), sthA (SH412_005532).
dGDP <=> dGTP. dGTP + Pyruvate <=> dGDP + Phosphoenolpyruvate (R01858, EC 2.7.1.40). Catalysed by pyruvate kinase: pyk.
dGDP <=> dGMP. ATP + dGMP <=> ADP + dGDP (R02090, EC 2.7.4.8). Catalysed by guanylate kinase: gmk.
dCDP <=> dCMP. ATP + dCMP <=> ADP + dCDP (R01665, EC 2.7.4.25). Catalysed by CMP/dCMP kinase: cmk.
Links Enzyme N6-(lipoyl)lysine + 4-Methyl-2-oxopentanoate and [Dihydrolipoyllysine-residue (2-methylpropanoyl)transferase] S-(3-methylbutanoyl)dihydrolipoyllysine. 4-Methyl-2-oxopentanoate + Enzyme N6-(lipoyl)lysine <=> [Dihydrolipoyllysine-residue (2-methylpropanoyl)transferase] S-(3-methylbutanoyl)dihydrolipoyllysine + CO2 (R01702, EC 1.2.4.4). Catalysed by 2-oxoisovalerate dehydrogenase E1 component: SH412_005079.
L-Alanine <=> Pyruvate. L-Alanine + NAD+ + H2O <=> Pyruvate + Ammonia + NADH + H+ (R00396, EC 1.4.1.1). Catalysed by alanine dehydrogenase: ald (SH412_001240).
2,3-Dihydroxytoluene <=> 2-Hydroxy-6-keto-2,4-heptadienoate. 2,3-Dihydroxytoluene + Oxygen <=> 2-Hydroxy-6-keto-2,4-heptadienoate (R04089, EC 1.13.11.2). Catalysed by catechol 2,3-dioxygenase: SH412_005438.
Formylmethanofuran <=> Formate. Formylmethanofuran + H2O <=> Formate + Methanofuran (R08060, EC 1.2.7.12). Catalysed by formylmethanofuran dehydrogenase subunit A: SH412_000759; formylmethanofuran dehydrogenase subunit B: SH412_003361; formylmethanofuran dehydrogenase subunit C: SH412_000568.
5,10-Methenyltetrahydromethanopterin <=> 5,10-Methylenetetrahydromethanopterin. 5,10-Methylenetetrahydromethanopterin + NADP+ <=> 5,10-Methenyltetrahydromethanopterin + NADPH (R08059, EC 1.5.1.-). Catalysed by methylenetetrahydrofolate/methylenetetrahydromethanopterin dehydrogenase (NADP+): SH412_003218.
4-Guanidinobutanamide <=> 4-Guanidinobutanoate. 4-Guanidinobutanamide + H2O <=> 4-Guanidinobutanoate + Ammonia (R03180, EC 3.5.1.4). Catalysed by amidase: SH412_005231.
Indole <=> L-Tryptophan. L-Serine + Indole <=> L-Tryptophan + H2O (R00674, EC 4.2.1.20). Catalysed by tryptophan synthase alpha chain: trpA; tryptophan synthase beta chain: trpB.
Pyridoxal phosphate <=> Pyridoxamine phosphate. Pyridoxamine phosphate + H2O + Oxygen <=> Pyridoxal phosphate + Ammonia + Hydrogen peroxide (R00277, EC 1.4.3.5). Catalysed by pyridoxamine 5'-phosphate oxidase: SH412_004215.
D-Gluconic acid <=> D-Glucono-1,5-lactone. D-Glucono-1,5-lactone + H2O <=> D-Gluconic acid (R01519, EC 3.1.1.17). Catalysed by gluconolactonase: SH412_000029, SH412_000110, SH412_000143, SH412_002079, SH412_005574, SH412_005658.
D-Glucono-1,5-lactone <=> beta-D-Glucose. beta-D-Glucose + NAD+ <=> D-Glucono-1,5-lactone + NADH + H+ (R01520, EC 1.1.1.47). Catalysed by glucose 1-dehydrogenase: SH412_000829, SH412_001217.
D-Glucono-1,5-lactone <=> beta-D-Glucose. beta-D-Glucose + NADP+ <=> D-Glucono-1,5-lactone + NADPH + H+ (R01521, EC 1.1.1.47). Catalysed by glucose 1-dehydrogenase: SH412_000829, SH412_001217.
2-Dehydro-3-deoxy-D-gluconate <=> (4S)-4,6-Dihydroxy-2,5-dioxohexanoate. 2-Dehydro-3-deoxy-D-gluconate + NAD+ <=> (4S)-4,6-Dihydroxy-2,5-dioxohexanoate + NADH + H+ (R01542, EC 1.1.1.127). Catalysed by 2-dehydro-3-deoxy-D-gluconate 5-dehydrogenase: SH412_002704.
O-Phospho-L-serine <=> L-Cysteine. O-Phospho-L-serine + Hydrogen sulfide <=> L-Cysteine + Orthophosphate (R07274, EC 2.5.1.47). Catalysed by cysteine synthase: cysK.
dTTP <=> dTMP. dTTP + H2O <=> dTMP + Diphosphate (R11323, EC 3.6.1.9, 3.6.1.-). Catalysed by nucleoside triphosphate diphosphatase: mazG; nucleoside triphosphate pyrophosphatase: SH412_001190.
Thymidine <=> dTMP. dTMP + H2O <=> Thymidine + Orthophosphate (R01569, EC 3.1.3.5). Catalysed by 5'-nucleotidase: SH412_005237; 5'/3'-nucleotidase: surE.
7,8-Diaminononanoate <=> 8-Amino-7-(carboxyamino)nonanoate. 7,8-Diaminononanoate + CO2 <=> 8-Amino-7-(carboxyamino)nonanoate (R12933, EC 6.3.3.3). Catalysed by dethiobiotin synthetase: bioD.
Biotin <=> Biotinyl-5'-AMP. ATP + Biotin <=> Diphosphate + Biotinyl-5'-AMP (R01074, EC 6.3.4.15). Catalysed by BirA family transcriptional regulator, biotin operon repressor / biotin---[acetyl-CoA-carboxylase] ligase: SH412_004414.
Biotinyl-5'-AMP <=> Holo-[carboxylase]. Biotinyl-5'-AMP + Apo-[carboxylase] <=> AMP + Holo-[carboxylase] (R05145, EC 6.3.4.15). Catalysed by BirA family transcriptional regulator, biotin operon repressor / biotin---[acetyl-CoA-carboxylase] ligase: SH412_004414.
HCO3- <=> CO2. HCO3- + H+ <=> CO2 + H2O (R10092, EC 4.2.1.1). Catalysed by carbonic anhydrase: SH412_000197, SH412_000198, SH412_002671.
Starch <=> Dextrin. Starch <=> Dextrin + Maltose (R02112, EC 3.2.1.1). Catalysed by maltose alpha-D-glucosyltransferase / alpha-amylase: treS (SH412_001732).
Maltodextrin <=> Maltose. Maltodextrin + H2O <=> Maltose (R11262, EC 3.2.1.1). Catalysed by maltose alpha-D-glucosyltransferase / alpha-amylase: treS.
Maltose <=> alpha,alpha-Trehalose (R01557, EC 5.4.99.16). Catalysed by maltose alpha-D-glucosyltransferase / alpha-amylase: treS.
Maltose <=> D-Glucose. Amylose + n D-Glucose <=> n Maltose (R05196, EC 2.4.1.25). Catalysed by 4-alpha-glucanotransferase: malQ; 4-alpha-glucanotransferase: SH412_001472.
7,8-Dihydrobiopterin <=> Biopterin. 7,8-Dihydrobiopterin + NADP+ <=> Biopterin + NADPH + H+ (R12644, EC 1.5.1.33). Catalysed by pteridine reductase: SH412_001913.
Tetrahydrobiopterin <=> Biopterin. Tetrahydrobiopterin + 2 NADP+ <=> Biopterin + 2 NADPH + 2 H+ (R01812, EC 1.5.1.33). Catalysed by pteridine reductase: SH412_001913.
4a-Hydroxytetrahydrobiopterin <=> Dihydrobiopterin. 4a-Hydroxytetrahydrobiopterin <=> Dihydrobiopterin + H2O (R04734, EC 4.2.1.96). Catalysed by 4a-hydroxytetrahydrobiopterin dehydratase: SH412_000987.
Tetrahydrobiopterin <=> 7,8-Dihydrobiopterin. Tetrahydrobiopterin + NADP+ <=> 7,8-Dihydrobiopterin + NADPH + H+ (R11765, EC 1.5.1.33). Catalysed by pteridine reductase: SH412_001913.
L-Ornithine <=> L-Proline. L-Ornithine <=> L-Proline + Ammonia (R00671, EC 4.3.1.12). Catalysed by arginine dihydrolase / ornithine cyclodeaminase: SH412_004331.
L-2,4-Diaminobutanoate <=> 1,3-Diaminopropane. L-2,4-Diaminobutanoate <=> 1,3-Diaminopropane + CO2 (R07650, EC 4.1.1.86). Catalysed by L-2,4-diaminobutyrate decarboxylase: SH412_000085, SH412_002904.
Galactosylceramide <=> GM4. Galactosylceramide + N-Acetylneuraminate <=> GM4 + H2O (R04018, EC 3.2.1.18). Catalysed by sialidase-1: SH412_002408.
Reduced FMN <=> Prenylated FMNH2. Dimethylallyl phosphate + Reduced FMN <=> Prenylated FMNH2 + Orthophosphate (R11225, EC 2.5.1.129). Catalysed by flavin prenyltransferase: SH412_003128.

This pathway is Metabolic pathways - Planctellipticum variicoloris.
KEGG pathway pvar01100
